MegaModel for ASV00410 from 2 GCFs (ModelSEED/ProjectNotebooks): Methionine and cysteine metabolism
Organism: an organism or community that the file does not name
5 reactions and 7 genes.
The model file names no subsystems; reactions are grouped by the subsystem or pathway that their identifiers have in BiGG, VMH, KEGG or MetaCyc, so a group may be only a fragment of its pathway.

reaction | equation | compartment | EC | gene rule | PMID
AHCYSNS_r: S-adenosylhomocysteine nucleosidase reversible | S-Adenosyl-L-homocysteine + H2O ⇌ S-Ribosyl-L-homocysteine + Adenine | cytosol | 3.2.2.9 | g.24438.CDS.163 and g.24438.CDS.163 | -
MCLOR: 3-Mercaptolactate:NAD+ Oxidoreductase | 3-Mercaptolactate + NAD+ ⇌ 3-mercaptopyruvate + H+ + NADH | cytosol | 1.1.1.27 | g.24438.CDS.346 or g.24438.CDS.1713 | -
METSOXR1r: L-methionine-S-oxide reductase, reversible | L-Methionine Sulfoxide + Reduced thioredoxin ⇌ H2O + L-methionine + Oxidized thioredoxin | cytosol | 1.8.4.13, 1.8.4.14 | g.24438.CDS.1582 or g.24438.CDS.1579 | -
MTHPTGHM: 5 methyltetrahydropteroyltriglutamate homocysteine S methyltransferase | 5 Methyltetrahydropteroyltri L glutamate + L-homocysteine → Tetrahydropteroyltri L glutamate + L-methionine | cytosol | 2.1.1.14 | 1127131.3.292_20.peg | -
SERATi: Serine acetyltransferase (EC 2.3.1.30) | Acetyl-CoA + L-serine → O-Acetyl-L-serine + CoA | cytosol | 2.3.1.30 | 1127131.3.844_3.peg | -

Genes: g.24438.CDS.163, g.24438.CDS.346, g.24438.CDS.1713, g.24438.CDS.1582, g.24438.CDS.1579, 1127131.3.292_20.peg, 1127131.3.844_3.peg